# Microbial metabolism in diverse environments - Solibacillus silvestris DSM 12223 (part 2 of 2)
KEGG pathway ssil01120
Organism: Solibacillus silvestris DSM 12223 (Prokaryotes > Bacteria > Bacilli > Solibacillus)
Projected from a reference pathway through KEGG orthologs, so not all of it need apply to this organism.

Further reactions
  Glycolate <=> Glyoxylate. Glycolate + Acceptor <=> Glyoxylate + Reduced acceptor (R00476, EC 1.1.99.14). Catalysed by glycolate dehydrogenase FAD-linked subunit: SOLI23_13515; glycolate dehydrogenase iron-sulfur subunit: SOLI23_13510.
  Succinate <=> Succinyl-CoA. Succinyl-CoA + Acetate <=> Acetyl-CoA + Succinate (R10343, EC 2.8.3.18). Catalysed by succinyl-CoA:acetate CoA-transferase: SOLI23_07680, SOLI23_16820.
  (S)-Malate <=> Glyoxylate. (S)-Malate + CoA <=> Acetyl-CoA + H2O + Glyoxylate (R00472, EC 2.3.3.9). Catalysed by malate synthase: SOLI23_17745.
  Pyruvate <=> Phosphoenolpyruvate. ATP + Pyruvate <=> ADP + Phosphoenolpyruvate (R00200, EC 2.7.1.40). Catalysed by pyruvate kinase: SOLI23_12365.
  Pyruvate <=> Acetyl-CoA. Pyruvate + CoA + NAD+ <=> Acetyl-CoA + CO2 + NADH + H+ (R00209, EC 1.2.1.104). Catalysed by pyruvate dehydrogenase E1 component subunit alpha: SOLI23_02795; pyruvate dehydrogenase E1 component subunit beta: SOLI23_02800; dihydrolipoyl dehydrogenase: SOLI23_02810, SOLI23_05145, SOLI23_10215; pyruvate dehydrogenase E2 component (dihydrolipoyllysine-residue acetyltransferase): SOLI23_02805.
  Succinate semialdehyde <=> Succinate. Succinate semialdehyde + NAD+ + H2O <=> Succinate + NADH + H+ (R00713, EC 1.2.1.16). Catalysed by succinate-semialdehyde dehydrogenase / glutarate-semialdehyde dehydrogenase: gabD.
  Succinate semialdehyde <=> Succinate. Succinate semialdehyde + NADP+ + H2O <=> Succinate + NADPH + H+ (R00714, EC 1.2.1.16, 1.2.1.79). Catalysed by succinate-semialdehyde dehydrogenase / glutarate-semialdehyde dehydrogenase: gabD.
  (S)-3-Hydroxybutanoyl-CoA <=> Acetoacetyl-CoA. (S)-3-Hydroxybutanoyl-CoA + NADP+ <=> Acetoacetyl-CoA + NADPH + H+ (R01976, EC 1.1.1.157). Catalysed by 3-hydroxybutyryl-CoA dehydrogenase: SOLI23_01400, SOLI23_08565, SOLI23_13790.
  Adipyl-CoA <=> 5-Carboxy-2-pentenoyl-CoA. Adipyl-CoA + FAD <=> 5-Carboxy-2-pentenoyl-CoA + FADH2 (R06943, EC 1.3.99.-). Catalysed by acyl-CoA dehydrogenase: SOLI23_05475, SOLI23_13700.
  L-Glutamate <=> L-Glutamine. 2 L-Glutamate + NADP+ <=> L-Glutamine + 2-Oxoglutarate + NADPH + H+ (R00114, EC 1.4.1.13). Catalysed by glutamate synthase (NADPH) large chain: SOLI23_13270; glutamate synthase (NADPH) small chain: SOLI23_13265.
  L-Glutamate <=> 2-Oxoglutarate. L-Glutamate + NAD+ + H2O <=> 2-Oxoglutarate + Ammonia + NADH + H+ (R00243, EC 1.4.1.2). Catalysed by glutamate dehydrogenase: SOLI23_13060.
  2-Oxoglutarate <=> Succinyl-CoA. 2-Oxoglutarate + CoA + NAD+ <=> Succinyl-CoA + CO2 + NADH + H+ (R08549, EC 1.2.1.105). Catalysed by 2-oxoglutarate dehydrogenase E1 component: SOLI23_08185; dihydrolipoyl dehydrogenase: SOLI23_02810, SOLI23_05145, SOLI23_10215; 2-oxoglutarate dehydrogenase E2 component (dihydrolipoamide succinyltransferase): SOLI23_08180.
  L-Glutamyl-tRNA(Glu) <=> (S)-4-Amino-5-oxopentanoate. L-Glutamyl-tRNA(Glu) + NADPH + H+ <=> (S)-4-Amino-5-oxopentanoate + tRNA(Glu) + NADP+ (R04109, EC 1.2.1.70). Catalysed by glutamyl-tRNA reductase: SOLI23_11520.
  (S)-4-Amino-5-oxopentanoate <=> 5-Aminolevulinate. 5-Aminolevulinate <=> (S)-4-Amino-5-oxopentanoate (R02272, EC 5.4.3.8). Catalysed by glutamate-1-semialdehyde 2,1-aminomutase: SOLI23_11495, SOLI23_15500.
  5-Aminolevulinate <=> Porphobilinogen. 2 5-Aminolevulinate <=> Porphobilinogen + 2 H2O (R00036, EC 4.2.1.24). Catalysed by porphobilinogen synthase: SOLI23_11500.
  Porphobilinogen <=> Hydroxymethylbilane. 4 Porphobilinogen + H2O <=> Hydroxymethylbilane + 4 Ammonia (R00084, EC 2.5.1.61). Catalysed by hydroxymethylbilane synthase: SOLI23_11510.
  Hydroxymethylbilane <=> Uroporphyrinogen III. Hydroxymethylbilane <=> Uroporphyrinogen III + H2O (R03165, EC 4.2.1.75). Catalysed by uroporphyrinogen-III synthase: SOLI23_11505.
  Uroporphyrinogen III <=> Precorrin 2. 2 S-Adenosyl-L-methionine + Uroporphyrinogen III <=> 2 S-Adenosyl-L-homocysteine + Precorrin 2 (R03194, EC 2.1.1.107). Catalysed by uroporphyrin-III C-methyltransferase: SOLI23_06270, SOLI23_11905.
  Isocitrate <=> Glyoxylate. Isocitrate <=> Succinate + Glyoxylate (R00479, EC 4.1.3.1). Catalysed by isocitrate/methylisocitrate lyase: SOLI23_18980.
  3-Phospho-D-glycerate <=> 3-Phosphonooxypyruvate. 3-Phospho-D-glycerate + NAD+ <=> 3-Phosphonooxypyruvate + NADH + H+ (R01513, EC 1.1.1.95). Catalysed by D-3-phosphoglycerate dehydrogenase / 2-oxoglutarate reductase: SOLI23_15235.
  Glycerone phosphate <=> Methylglyoxal. Glycerone phosphate <=> Methylglyoxal + Orthophosphate (R01016, EC 4.2.3.3). Catalysed by methylglyoxal synthase: SOLI23_05105.
  D-Ribose 5-phosphate <=> 5-Phospho-alpha-D-ribose 1-diphosphate. ATP + D-Ribose 5-phosphate <=> AMP + 5-Phospho-alpha-D-ribose 1-diphosphate (R01049, EC 2.7.6.1). Catalysed by ribose-phosphate pyrophosphokinase: SOLI23_18715.
  Glutaryl-CoA <=> Glutaconyl-1-CoA. Glutaryl-CoA + Acceptor <=> Glutaconyl-1-CoA + Reduced acceptor (R05579, EC 1.3.99.32). Catalysed by glutaryl-CoA dehydrogenase (non-decarboxylating): SOLI23_00490.
  D-Lysine <=> 6-Amino-2-oxohexanoate. D-Lysine + 2-Oxo acid <=> 6-Amino-2-oxohexanoate + D-Amino acid (R02851, EC 2.6.1.21). Catalysed by D-alanine transaminase: SOLI23_12645.
  L-Serine <=> O-Acetyl-L-serine. L-Serine + Acetyl-CoA <=> O-Acetyl-L-serine + CoA (R00586, EC 2.3.1.30). Catalysed by serine O-acetyltransferase: SOLI23_05830.
  Hydrogen sulfide + O-Acetyl-L-serine <=> Acetate + L-Cysteine. O-Acetyl-L-serine + Hydrogen sulfide <=> L-Cysteine + Acetate (R00897, EC 2.5.1.47). Catalysed by cysteine synthase: SOLI23_18840.
  L-Serine <=> 5,10-Methylenetetrahydromethanopterin. L-Serine + 5,6,7,8-Tetrahydromethanopterin <=> 5,10-Methylenetetrahydromethanopterin + Glycine + H2O (R09099, EC 2.1.2.1). Catalysed by glycine hydroxymethyltransferase: SOLI23_01530.
  2-Phospho-D-glycerate <=> 3-Phospho-D-glycerate (R01518, EC 5.4.2.11, 5.4.2.12). Catalysed by 2,3-bisphosphoglycerate-dependent phosphoglycerate mutase: SOLI23_06410; 2,3-bisphosphoglycerate-independent phosphoglycerate mutase: SOLI23_14825.
  2,5-Dihydroxybenzoate <=> Maleylpyruvate. 2,5-Dihydroxybenzoate + Oxygen <=> Maleylpyruvate (R02656, EC 1.13.11.4). Catalysed by gentisate 1,2-dioxygenase: SOLI23_19480.
  3-Hydroxybenzoate <=> 2,5-Dihydroxybenzoate. 3-Hydroxybenzoate + Oxygen + NADH + H+ <=> 2,5-Dihydroxybenzoate + NAD+ + H2O (R02589, EC 1.14.13.24). Catalysed by 3-hydroxybenzoate 6-monooxygenase: SOLI23_19490.
  2,3-Dihydroxytoluene <=> 2-Hydroxy-6-keto-2,4-heptadienoate. 2,3-Dihydroxytoluene + Oxygen <=> 2-Hydroxy-6-keto-2,4-heptadienoate (R04089, EC 1.13.11.2). Catalysed by catechol 2,3-dioxygenase: SOLI23_19560; catechol 2,3-dioxygenase: SOLI23_15335.
  S-(Hydroxymethyl)glutathione <=> S-Formylglutathione. S-(Hydroxymethyl)glutathione + NAD+ <=> S-Formylglutathione + NADH + H+ (R06983, EC 1.1.1.284). Catalysed by S-(hydroxymethyl)glutathione dehydrogenase / alcohol dehydrogenase: SOLI23_07300, SOLI23_18015.
  2-Dehydro-3-deoxy-D-gluconate <=> (4S)-4,6-Dihydroxy-2,5-dioxohexanoate. 2-Dehydro-3-deoxy-D-gluconate + NAD+ <=> (4S)-4,6-Dihydroxy-2,5-dioxohexanoate + NADH + H+ (R01542, EC 1.1.1.127). Catalysed by 2-dehydro-3-deoxy-D-gluconate 5-dehydrogenase: SOLI23_06875.
  L-Aspartate 4-semialdehyde <=> (2S,4S)-4-Hydroxy-2,3,4,5-tetrahydrodipicolinate. L-Aspartate 4-semialdehyde + Pyruvate <=> (2S,4S)-4-Hydroxy-2,3,4,5-tetrahydrodipicolinate + H2O (R10147, EC 4.3.3.7). Catalysed by 4-hydroxy-tetrahydrodipicolinate synthase: SOLI23_03885.
  3-Hydroxypimeloyl-CoA <=> 3-Oxopimeloyl-CoA. 3-Hydroxypimeloyl-CoA + NAD+ <=> 3-Oxopimeloyl-CoA + NADH + H+ (R05305, EC 1.1.1.35). Catalysed by 3-hydroxyacyl-CoA dehydrogenase: SOLI23_13325.
  3-Oxopimeloyl-CoA <=> Glutaryl-CoA. 3-Oxopimeloyl-CoA + CoA <=> Glutaryl-CoA + Acetyl-CoA (R05586, EC 2.3.1.16). Catalysed by acetyl-CoA acyltransferase: SOLI23_05450, SOLI23_13320.
  Ammonia <=> L-Glutamine. ATP + L-Glutamate + Ammonia <=> ADP + Orthophosphate + L-Glutamine (R00253, EC 6.3.1.2). Catalysed by glutamine synthetase: SOLI23_04755, SOLI23_11010.
  3'-Phosphoadenylyl sulfate <=> Adenylyl sulfate. 3'-Phosphoadenylyl sulfate + H2O <=> Adenylyl sulfate + Orthophosphate (R00508, EC 3.1.3.7). Catalysed by bifunctional oligoribonuclease and PAP phosphatase NrnA: SOLI23_12395.
  O-Succinyl-L-homoserine + Hydrogen sulfide <=> L-Homocysteine + Succinate (R01288, EC 2.5.1.48). Catalysed by cystathionine gamma-synthase: SOLI23_08535.
  Thiosulfate <=> Sulfite. Thiosulfate + Cyanide ion <=> Sulfite + Thiocyanate (R01931, EC 2.8.1.1). Catalysed by thiosulfate/3-mercaptopyruvate sulfurtransferase: SOLI23_05340.
  Ethanol <=> Acetaldehyde. Ethanol + NAD+ <=> Acetaldehyde + NADH + H+ (R00754, EC 1.1.1.1). Catalysed by S-(hydroxymethyl)glutathione dehydrogenase / alcohol dehydrogenase: SOLI23_07300, SOLI23_18015; alcohol dehydrogenase, propanol-preferring: SOLI23_09385, SOLI23_16020.
  D-Fructose 1-phosphate <=> Glycerone phosphate. D-Fructose 1-phosphate <=> Glycerone phosphate + D-Glyceraldehyde (R02568, EC 4.1.2.13). Catalysed by fructose-bisphosphate aldolase, class II: SOLI23_01445.
  D-Glucono-1,5-lactone <=> D-Gluconic acid. D-Glucono-1,5-lactone + H2O <=> D-Gluconic acid (R01519, EC 3.1.1.17). Catalysed by gluconolactonase: SOLI23_01005.
  beta-D-Glucose <=> beta-D-Glucose 6-phosphate. ATP + beta-D-Glucose <=> ADP + beta-D-Glucose 6-phosphate (R01600, EC 2.7.1.2). Catalysed by glucokinase: SOLI23_16170.
  alpha-D-Glucose <=> alpha-D-Glucose 6-phosphate. ATP + alpha-D-Glucose <=> ADP + alpha-D-Glucose 6-phosphate (R01786, EC 2.7.1.2). Catalysed by glucokinase: SOLI23_16170.
  D-Glucose 1-phosphate <=> alpha-D-Glucose 6-phosphate (R00959, EC 5.4.2.2). Catalysed by phosphoglucomutase: SOLI23_03990.
  Butanal <=> Butanoyl-CoA. Butanal + CoA + NAD+ <=> Butanoyl-CoA + NADH + H+ (R01172, EC 1.2.1.10, 1.2.1.87). Catalysed by acetaldehyde/propanal dehydrogenase: SOLI23_18500, SOLI23_19600.
  Butanoyl-CoA <=> Crotonoyl-CoA. Butanoyl-CoA + FAD <=> FADH2 + Crotonoyl-CoA (R01175, EC 1.3.8.1). Catalysed by butyryl-CoA dehydrogenase: SOLI23_01410.
  D-Glucuronate <=> D-Fructuronate (R01482, EC 5.3.1.12). Catalysed by glucuronate isomerase: SOLI23_03440.
  L-Homoserine <=> O-Phospho-L-homoserine. ATP + L-Homoserine <=> ADP + O-Phospho-L-homoserine (R01771, EC 2.7.1.39). Catalysed by homoserine kinase: SOLI23_16910.
  O-Phospho-L-homoserine <=> L-Threonine. O-Phospho-L-homoserine + H2O <=> L-Threonine + Orthophosphate (R01466, EC 4.2.3.1). Catalysed by threonine synthase: SOLI23_16905.
  L-Homoserine <=> L-Aspartate 4-semialdehyde. L-Homoserine + NAD+ <=> L-Aspartate 4-semialdehyde + NADH + H+ (R01773, EC 1.1.1.3). Catalysed by homoserine dehydrogenase: SOLI23_00440.
  L-Homoserine <=> L-Aspartate 4-semialdehyde. L-Homoserine + NADP+ <=> L-Aspartate 4-semialdehyde + NADPH + H+ (R01775, EC 1.1.1.3). Catalysed by homoserine dehydrogenase: SOLI23_00440.
  L-Homoserine <=> O-Succinyl-L-homoserine. Succinyl-CoA + L-Homoserine <=> CoA + O-Succinyl-L-homoserine (R01777, EC 2.3.1.46). Catalysed by homoserine O-succinyltransferase/O-acetyltransferase: SOLI23_07755.
  3-Hydroxy-9,10-secoandrosta-1,3,5(10)-triene-9,17-dione <=> 3,4-Dihydroxy-9,10-secoandrosta-1,3,5(10)-triene-9,17-dione. 3-Hydroxy-9,10-secoandrosta-1,3,5(10)-triene-9,17-dione + Reduced FMN + Oxygen <=> 3,4-Dihydroxy-9,10-secoandrosta-1,3,5(10)-triene-9,17-dione + FMN + H2O (R09819, EC 1.14.14.12). Catalysed by 3-hydroxy-9,10-secoandrosta-1,3,5(10)-triene-9,17-dione monooxygenase: SOLI23_19555, SOLI23_19580.
  epsilon-Caprolactone <=> 6-Hydroxyhexanoic acid. epsilon-Caprolactone + H2O <=> 6-Hydroxyhexanoic acid (R03751, EC 3.1.1.17). Catalysed by gluconolactonase: SOLI23_01005.
  4-Hydroxyphenylacetate <=> 3,4-Dihydroxyphenylacetate. 4-Hydroxyphenylacetate + Oxygen + NADH + H+ <=> 3,4-Dihydroxyphenylacetate + NAD+ + H2O (R02698, EC 1.14.14.9). Catalysed by 4-hydroxyphenylacetate 3-monooxygenase: SOLI23_15940; FAD reductase [NAD(P)H]: SOLI23_13720.
  N-Succinyl-LL-2,6-diaminoheptanedioate <=> LL-2,6-Diaminoheptanedioate. N-Succinyl-LL-2,6-diaminoheptanedioate + H2O <=> Succinate + LL-2,6-Diaminoheptanedioate (R02734, EC 3.5.1.18). Catalysed by succinyl-diaminopimelate desuccinylase: SOLI23_12650.
  LL-2,6-Diaminoheptanedioate <=> meso-2,6-Diaminoheptanedioate (R02735, EC 5.1.1.7). Catalysed by diaminopimelate epimerase: SOLI23_08205.
  meso-2,6-Diaminoheptanedioate <=> L-Lysine. meso-2,6-Diaminoheptanedioate <=> L-Lysine + CO2 (R00451, EC 4.1.1.20). Catalysed by diaminopimelate decarboxylase: SOLI23_04070, SOLI23_04665.
  4-Hydroxy-3-methoxy-benzaldehyde <=> Vanillate. 4-Hydroxy-3-methoxy-benzaldehyde + NAD+ + H2O <=> Vanillate + NADH + H+ (R05699, EC 1.2.1.67). Catalysed by vanillin dehydrogenase: SOLI23_11945.
  D-Allose 6-phosphate <=> D-Allulose 6-phosphate (R09030, EC 5.3.1.6). Catalysed by ribose 5-phosphate isomerase B: SOLI23_01520.
  3-Hydroxy-3-(4-methylpent-3-en-1-yl)glutaryl-CoA <=> 7-Methyl-3-oxo-6-octenoyl-CoA. 3-Hydroxy-3-(4-methylpent-3-en-1-yl)glutaryl-CoA <=> 7-Methyl-3-oxo-6-octenoyl-CoA + Acetate (R08090, EC 4.1.3.4). Catalysed by hydroxymethylglutaryl-CoA lyase: SOLI23_18390.
  7-Methyl-3-oxo-6-octenoyl-CoA <=> 5-Methylhex-4-enoyl-CoA + Acetyl-CoA. 7-Methyl-3-oxo-6-octenoyl-CoA + CoA <=> 5-Methylhex-4-enoyl-CoA + Acetyl-CoA (R08091, EC 2.3.1.16). Catalysed by acetyl-CoA acyltransferase: SOLI23_05450, SOLI23_13320.
  5-Methyl-3-oxo-4-hexenoyl-CoA <=> 3-Methylcrotonyl-CoA. 5-Methyl-3-oxo-4-hexenoyl-CoA + CoA <=> 3-Methylcrotonyl-CoA + Acetyl-CoA (R08095, EC 2.3.1.16). Catalysed by acetyl-CoA acyltransferase: SOLI23_05450, SOLI23_13320.
  O-Phospho-L-serine <=> 3-Phosphonooxypyruvate. O-Phospho-L-serine + 2-Oxoglutarate <=> 3-Phosphonooxypyruvate + L-Glutamate (R04173, EC 2.6.1.52). Catalysed by phosphoserine aminotransferase: SOLI23_15205.
  2,3,4,5-Tetrahydrodipicolinate <=> (2S,4S)-4-Hydroxy-2,3,4,5-tetrahydrodipicolinate. 2,3,4,5-Tetrahydrodipicolinate + NAD+ + H2O <=> (2S,4S)-4-Hydroxy-2,3,4,5-tetrahydrodipicolinate + NADH + H+ (R04198, EC 1.17.1.8). Catalysed by 4-hydroxy-tetrahydrodipicolinate reductase: SOLI23_05100.
  2,3,4,5-Tetrahydrodipicolinate <=> (2S,4S)-4-Hydroxy-2,3,4,5-tetrahydrodipicolinate. 2,3,4,5-Tetrahydrodipicolinate + NADP+ + H2O <=> (2S,4S)-4-Hydroxy-2,3,4,5-tetrahydrodipicolinate + NADPH + H+ (R04199, EC 1.17.1.8). Catalysed by 4-hydroxy-tetrahydrodipicolinate reductase: SOLI23_05100.
  N-Succinyl-LL-2,6-diaminoheptanedioate <=> N-Succinyl-2-L-amino-6-oxoheptanedioate. N-Succinyl-LL-2,6-diaminoheptanedioate + 2-Oxoglutarate <=> N-Succinyl-2-L-amino-6-oxoheptanedioate + L-Glutamate (R04475, EC 2.6.1.17). Catalysed by acetylornithine/N-succinyldiaminopimelate aminotransferase: SOLI23_12520.
  1,1-Dichloro-2-(dihydroxy-4'-chlorophenyl)-2-(4'-chlorophenyl)ethylene <=> 6-Oxo-2-hydroxy-7-(4'-chlorophenyl)-3,8,8-trichloroocta-2E,4E,7E-trienoate. 1,1-Dichloro-2-(dihydroxy-4'-chlorophenyl)-2-(4'-chlorophenyl)ethylene + Oxygen <=> 6-Oxo-2-hydroxy-7-(4'-chlorophenyl)-3,8,8-trichloroocta-2E,4E,7E-trienoate (R05256, EC 1.13.11.-). Catalysed by biphenyl-2,3-diol 1,2-dioxygenase: SOLI23_19585.
  3-Sulfocatechol <=> 2-Hydroxymuconate. 3-Sulfocatechol + Oxygen + H2O <=> 2-Hydroxymuconate + Sulfite (R07795, EC 1.13.11.2). Catalysed by catechol 2,3-dioxygenase: SOLI23_19560; catechol 2,3-dioxygenase: SOLI23_15335.
  Chloroacetaldehyde <=> Chloroacetic acid. Chloroacetaldehyde + NAD+ + H2O <=> Chloroacetic acid + NADH + H+ (R05286, EC 1.2.1.3). Catalysed by aldehyde dehydrogenase (NAD+): SOLI23_02560, SOLI23_06025, SOLI23_09390, SOLI23_10005.
  Chloroacetic acid <=> Glycolate. Chloroacetic acid + H2O <=> Glycolate + Hydrochloric acid (R05287, EC 3.8.1.2). Catalysed by 2-haloacid dehalogenase: SOLI23_17060.
  trans-3-Chloro-2-propene-1-ol <=> trans-3-Chloroallyl aldehyde. trans-3-Chloro-2-propene-1-ol + NAD+ <=> trans-3-Chloroallyl aldehyde + NADH + H+ (R05233, EC 1.1.1.1). Catalysed by S-(hydroxymethyl)glutathione dehydrogenase / alcohol dehydrogenase: SOLI23_07300, SOLI23_18015; alcohol dehydrogenase, propanol-preferring: SOLI23_09385, SOLI23_16020.
  trans-3-Chloroallyl aldehyde <=> trans-3-Chloroacrylic acid. trans-3-Chloroallyl aldehyde + H2O <=> trans-3-Chloroacrylic acid + 2 H+ (R05237, EC 1.2.1.3). Catalysed by aldehyde dehydrogenase (NAD+): SOLI23_02560, SOLI23_06025, SOLI23_09390, SOLI23_10005.
  cis-3-Chloro-2-propene-1-ol <=> cis-3-Chloroallyl aldehyde. cis-3-Chloro-2-propene-1-ol + NAD+ <=> cis-3-Chloroallyl aldehyde + NADH + H+ (R05234, EC 1.1.1.1). Catalysed by S-(hydroxymethyl)glutathione dehydrogenase / alcohol dehydrogenase: SOLI23_07300, SOLI23_18015; alcohol dehydrogenase, propanol-preferring: SOLI23_09385, SOLI23_16020.
  cis-3-Chloroallyl aldehyde <=> cis-3-Chloroacrylic acid. cis-3-Chloroallyl aldehyde + H2O <=> cis-3-Chloroacrylic acid + 2 H+ (R05238, EC 1.2.1.3). Catalysed by aldehyde dehydrogenase (NAD+): SOLI23_02560, SOLI23_06025, SOLI23_09390, SOLI23_10005.
  3-Vinylcatechol <=> 2-Hydroxy-6-oxoocta-2,4,7-trienoate. 3-Vinylcatechol + Oxygen <=> 2-Hydroxy-6-oxoocta-2,4,7-trienoate (R05404, EC 1.13.11.2). Catalysed by catechol 2,3-dioxygenase: SOLI23_19560; catechol 2,3-dioxygenase: SOLI23_15335.
  2-Hydroxy-6-oxoocta-2,4,7-trienoate <=> 2-Hydroxy-2,4-pentadienoate + Acrylic acid. 2-Hydroxy-6-oxoocta-2,4,7-trienoate + H2O <=> 2-Hydroxy-2,4-pentadienoate + Acrylic acid (R05362, EC 3.7.1.9). Catalysed by 2-hydroxymuconate-semialdehyde hydrolase: SOLI23_18480, SOLI23_19565.
  Benzoylacetyl-CoA <=> Benzoyl-CoA. Benzoylacetyl-CoA + CoA <=> Benzoyl-CoA + Acetyl-CoA (R05506, EC 2.3.1.16). Catalysed by acetyl-CoA acyltransferase: SOLI23_05450, SOLI23_13320.
  4-Chlorocatechol <=> 5-Chloro-2-hydroxymuconic semialdehyde. 4-Chlorocatechol + Oxygen <=> 5-Chloro-2-hydroxymuconic semialdehyde (R05406, EC 1.13.11.2). Catalysed by catechol 2,3-dioxygenase: SOLI23_19560; catechol 2,3-dioxygenase: SOLI23_15335.
  3-Chlorocatechol <=> 3-Chloro-2-hydroxymuconic semialdehyde. 3-Chlorocatechol + Oxygen <=> 3-Chloro-2-hydroxymuconic semialdehyde (R07827, EC 1.13.11.39). Catalysed by biphenyl-2,3-diol 1,2-dioxygenase: SOLI23_19585.
  D-Mannonate <=> 2-Dehydro-3-deoxy-D-gluconate. D-Mannonate <=> 2-Dehydro-3-deoxy-D-gluconate + H2O (R05606, EC 4.2.1.8). Catalysed by mannonate dehydratase: SOLI23_15885.
  Ferulate <=> Feruloyl-CoA. Ferulate + CoA + ATP <=> Feruloyl-CoA + Products of ATP breakdown (R05744, EC 6.2.1.34). Catalysed by trans-feruloyl-CoA synthase: SOLI23_00260.
  1-Hydroxymethylnaphthalene <=> 1-Naphthaldehyde. 1-Hydroxymethylnaphthalene + NAD+ <=> 1-Naphthaldehyde + NADH + H+ (R06917, EC 1.1.1.1). Catalysed by S-(hydroxymethyl)glutathione dehydrogenase / alcohol dehydrogenase: SOLI23_07300, SOLI23_18015; alcohol dehydrogenase, propanol-preferring: SOLI23_09385, SOLI23_16020.
  (2-Naphthyl)methanol <=> 2-Naphthaldehyde. (2-Naphthyl)methanol + NAD+ <=> 2-Naphthaldehyde + NADH + H+ (R06927, EC 1.1.1.1). Catalysed by S-(hydroxymethyl)glutathione dehydrogenase / alcohol dehydrogenase: SOLI23_07300, SOLI23_18015; alcohol dehydrogenase, propanol-preferring: SOLI23_09385, SOLI23_16020.
  Trinitrotoluene <=> 4-Hydroxylamino-2,6-dinitrotoluene. Trinitrotoluene + 2 NADPH + 2 H+ <=> 4-Hydroxylamino-2,6-dinitrotoluene + 2 NADP+ + H2O (R08014, EC 1.-.-.-). Catalysed by N-ethylmaleimide reductase: SOLI23_14625.
  Trinitrotoluene <=> 4-Hydroxylamino-2,6-dinitrotoluene. Trinitrotoluene + 2 NADH + 2 H+ <=> 4-Hydroxylamino-2,6-dinitrotoluene + 2 NAD+ + H2O (R08017, EC 1.-.-.-). Catalysed by N-ethylmaleimide reductase: SOLI23_14625.
  Trinitrotoluene <=> 2-Hydroxylamino-4,6-dinitrotoluene. Trinitrotoluene + 2 NADH + 2 H+ <=> 2-Hydroxylamino-4,6-dinitrotoluene + 2 NAD+ + H2O (R08042, EC 1.-.-.-). Catalysed by N-ethylmaleimide reductase: SOLI23_14625.
  Methanesulfonic acid <=> Sulfite. Methanesulfonic acid + Reduced FMN + Oxygen <=> FMN + Sulfite + H2O + Formaldehyde (R10206, EC 1.14.14.34, 1.14.14.5). Catalysed by FMN reductase: SOLI23_00935, SOLI23_08570; alkanesulfonate monooxygenase: SOLI23_08580.
  3,24-Dioxocholest-4-en-26-oyl-CoA <=> 3-Oxochol-4-en-24-oyl-CoA. 3,24-Dioxocholest-4-en-26-oyl-CoA + CoA <=> 3-Oxochol-4-en-24-oyl-CoA + Propanoyl-CoA (R13467, EC 2.3.1.16). Catalysed by acetyl-CoA acyltransferase: SOLI23_05450, SOLI23_13320.
  3,22-Dioxochol-4-en-24-oyl-CoA <=> 3-Oxopregnene-20-carboxyl-CoA. 3,22-Dioxochol-4-en-24-oyl-CoA + CoA <=> 3-Oxopregnene-20-carboxyl-CoA + Acetyl-CoA (R13471, EC 2.3.1.16). Catalysed by acetyl-CoA acyltransferase: SOLI23_05450, SOLI23_13320.
  3-[(3aS,4S,5R,7aS)-5-Hydroxy-7a-methyl-1-oxooctahydro-1H-inden-4-yl]-3-oxopropanoyl-CoA <=> (3aS,4S,5R,7aS)-5-Hydroxy-7a-methyl-1-oxooctahydro-1H-indene-4-carboxyl-CoA + Acetyl-CoA. 3-[(3aS,4S,5R,7aS)-5-Hydroxy-7a-methyl-1-oxooctahydro-1H-inden-4-yl]-3-oxopropanoyl-CoA + CoA <=> (3aS,4S,5R,7aS)-5-Hydroxy-7a-methyl-1-oxooctahydro-1H-indene-4-carboxyl-CoA + Acetyl-CoA (R13479, EC 2.3.1.16). Catalysed by acetyl-CoA acyltransferase: SOLI23_05450, SOLI23_13320.
  9-Carboxy-6-methyl-3,7-dioxononanoyl-CoA <=> 7-Carboxy-4-methyl-5-oxoheptanoyl-CoA. 9-Carboxy-6-methyl-3,7-dioxononanoyl-CoA + CoA <=> 7-Carboxy-4-methyl-5-oxoheptanoyl-CoA + Acetyl-CoA (R13483, EC 2.3.1.16). Catalysed by acetyl-CoA acyltransferase: SOLI23_05450, SOLI23_13320.

Other genes on the map
  SOLI23_05520: carnitine dehydratase [K01796; EC 5.1.99.4]
  SOLI23_19215: carnitine dehydratase [K01796; EC 5.1.99.4]
  SOLI23_06870: 5-keto-4-deoxyuronate isomerase [K01815; EC 5.3.1.17]

Modules complete in this genome
  Pentose phosphate pathway, non-oxidative phase, fructose-6P => ribose-5P (M00007)
  Galacturonate degradation, bacteria, galacturonate => pyruvate + glyceraldehyde-3P (M00631)
  Catechol meta-cleavage, catechol => acetyl-CoA / 4-methylcatechol => propanoyl-CoA (M00569)
